# Cardiolipin Biosynthesis CL(22:6(4Z,7Z,10Z,13Z,16Z,19Z)/14:0/20:2(11Z,14Z)/20:2(11Z,14Z)) (SMP0673960)

Organism: Rattus norvegicus
Category: Metabolite Pathway / Metabolic

## Summary
Cardiolipin (CL) is an important component of the inner mitochondrial membrane where it constitutes about 20% of the total lipid composition. It is essential for the optimal function of numerous enzymes that are involved in mitochondrial energy metabolism (Wikipedia). Cardiolipin biosynthesis occurs mainly in the mitochondria, but there also exists an alternative synthesis route for CDP-diacylglycerol that takes place in the endoplasmic reticulum. This second route may supplement this pathway. All membrane-localized enzymes are coloured dark green in the image. First, dihydroxyacetone phosphate (or glycerone phosphate) from glycolysis is used by the cytosolic enzyme glycerol-3-phosphate dehydrogenase [NAD(+)] to synthesize sn-glycerol 3-phosphate. Second, the mitochondrial outer membrane enzyme glycerol-3-phosphate acyltransferase esterifies an acyl-group to the sn-1 position of sn-glycerol 3-phosphate to form 1-acyl-sn-glycerol 3-phosphate (lysophosphatidic acid or LPA). Third, the enzyme 1-acyl-sn-glycerol-3-phosphate acyltransferase converts LPA into phosphatidic acid (PA or 1,2-diacyl-sn-glycerol 3-phosphate) by esterifying an acyl-group to the sn-2 position of the glycerol backbone. PA is then transferred to the inner mitochondrial membrane to continue cardiolipin synthesis. Fourth, magnesium-dependent phosphatidate cytidylyltransferase catalyzes the conversion of PA into CDP-diacylglycerol. Fifth, CDP-diacylglycerol--glycerol-3-phosphate 3-phosphatidyltransferase synthesizes phosphatidylglycerophosphate (PGP). Sixth, phosphatidylglycerophosphatase and protein-tyrosine phosphatase dephosphorylates PGP to form phosphatidylglycerol (PG). Last, cardiolipin synthase catalyzes the synthesis of cardiolipin by transferring a phosphatidyl group from a second CDP-diacylglycerol to PG. It requires a divalent metal cation cofactor.

## References
PMID 15057822, PMID 22673903, PMID 15489334, PMID 15632090